SRR9274653.asm1 (Gibbons-Lab/2021_microbiome_course_data): Thiamine metabolism
Organism: an organism or community that the file does not name
5 reactions and 3 genes.
The model file names no subsystems; reactions are grouped by the subsystem or pathway that their identifiers have in BiGG, VMH, KEGG or MetaCyc, so a group may be only a fragment of its pathway.

reaction | equation | compartment | EC | gene rule | PMID
THMP: Thiamin phosphatase | H2O + Thiamin monophosphate → Phosphate + Thiamin | cytosol | 3.1.3.2 | - | -
TMDPK: Thiamine diphosphokinase | ATP + Thiamin → AMP + H+ + Thiamine diphosphate | cytosol | 2.7.6.2 | k141_23_113 | -
TMN: Thiaminase | H2O + Thiamin → 4-Amino-5-hydroxymethyl-2-methylpyrimidine + 4-Methyl-5-(2-hydroxyethyl)-thiazole + H+ | cytosol | 3.5.99.2 | k141_25_2 | -
THZSN_1: Thiazole synthesis from xylulose | L-Cysteine + 1-deoxy-D-xylulose + Oxidized ferredoxin + L-Tyrosine → 4-Hydroxy-benzyl alcohol + 4-Methyl-5-(2-hydroxyethyl)-thiazole + CO2 + Reduced ferredoxin + H2O + 2 H+ + Ammonium + Pyruvate | cytosol | - | k141_0_106 | -
AHMMPS: 4 amino 5 hydroxymethyl 2 methylpyrimidine synthetase | 5-amino-1-(5-phospho-D-ribosyl)imidazole + 2 H+ → 4-Amino-5-hydroxymethyl-2-methylpyrimidine + Glycolaldehyde + Phosphate | cytosol | - | - | -